Cardiolipin Biosynthesis CL(18:1(11Z)/18:1(11Z)/22:5(7Z,10Z,13Z,16Z,19Z)/22:6(4Z,7Z,10Z,13Z,16Z,19Z)) (SMP0028595, PW029472)

Organism: Homo sapiens
Category: Metabolite Pathway / Metabolic

Summary
Cardiolipin (CL) is an important component of the inner mitochondrial membrane where it constitutes about 20% of the total lipid composition. It is essential for the optimal function of numerous enzymes that are involved in mitochondrial energy metabolism. (Wikipedia) Cardiolipin biosynthesis occurs mainly in the mitochondria, but there also exists an alternative synthesis route for CDP-diacylglycerol that takes place in the endoplasmic reticulum. This second route may supplement this pathway. All membrane-localized enzymes are coloured dark green in the image. First, dihydroxyacetone phosphate (or glycerone phosphate) from glycolysis is used by the cytosolic enzyme glycerol-3-phosphate dehydrogenase [NAD(+)] to synthesize sn-glycerol 3-phosphate. Second, the mitochondrial outer membrane enzyme glycerol-3-phosphate acyltransferase esterifies an acyl-group to the sn-1 position of sn-glycerol 3-phosphate to form 1-acyl-sn-glycerol 3-phosphate (lysophosphatidic acid or LPA). Third, the enzyme 1-acyl-sn-glycerol-3-phosphate acyltransferase converts LPA into phosphatidic acid (PA or 1,2-diacyl-sn-glycerol 3-phosphate) by esterifying an acyl-group to the sn-2 position of the glycerol backbone. PA is then transferred to the inner mitochondrial membrane to continue cardiolipin synthesis. Fourth, magnesium-dependent phosphatidate cytidylyltransferase catalyzes the conversion of PA into CDP-diacylglycerol. Fifth, CDP-diacylglycerol--glycerol-3-phosphate 3-phosphatidyltransferase synthesizes phosphatidylglycerophosphate (PGP). Sixth, phosphatidylglycerophosphatase and protein-tyrosine phosphatase dephosphorylates PGP to form phosphatidylglycerol (PG). Last, cardiolipin synthase catalyzes the synthesis of cardiolipin by transferring a phosphatidyl group from a second CDP-diacylglycerol to PG. It requires a divalent metal cation cofactor.

Reactions
1. NADH + Dihydroxyacetone phosphate + Hydrogen Ion => NAD + Glycerol 3-phosphate; enzyme: Glycerol-3-phosphate dehydrogenase [NAD(+)], cytoplasmic (GPD1)
2. Glycerol 3-phosphate + cis-Vaccenoyl-CoA => Coenzyme A + LPA(18:1(11Z)/0:0); enzyme: Glycerol-3-phosphate acyltransferase 1, mitochondrial (GPAM)
3. LPA(18:1(11Z)/0:0) + cis-Vaccenoyl-CoA => Coenzyme A + PA(18:1(11Z)/18:1(11Z)); enzyme: 1-acyl-sn-glycerol-3-phosphate acyltransferase epsilon (AGPAT5)
4. Cytidine triphosphate + PA(18:1(11Z)/18:1(11Z)) => Pyrophosphate + CDP-DG(18:1(11Z)/18:1(11Z)); enzyme: Phosphatidate cytidylyltransferase 2 (CDS2); EC 2.7.7.41
5. CDP-DG(18:1(11Z)/18:1(11Z)) + Glycerol 3-phosphate => Cytidine monophosphate + PGP(18:1(11Z)/18:1(11Z)); enzyme: CDP-diacylglycerol--glycerol-3-phosphate 3-phosphatidyltransferase, mitochondrial (PGS1); EC 2.7.8.5
6. Water + PGP(18:1(11Z)/18:1(11Z)) => Phosphate + PG(18:1(11Z)/18:1(11Z)); enzyme: Phosphatidylglycerophosphatase and protein-tyrosine phosphatase 1 (PTPMT1)
7. CDP-DG(22:5(7Z,10Z,13Z,16Z,19Z)/22:6(4Z,7Z,10Z,13Z,16Z,19Z)) + PG(18:1(11Z)/18:1(11Z)) => Cytidine monophosphate + CL(18:1(11Z)/18:1(11Z)/22:5(7Z,10Z,13Z,16Z,19Z)/22:6(4Z,7Z,10Z,13Z,16Z,19Z)); enzyme: Cardiolipin synthase (CRLS1)

Linked pathways
Glycolysis via Dihydroxyacetone phosphate

Proteins
Phosphatidate cytidylyltransferase 2 (CDS2, O95674); Cardiolipin synthase (CRLS1, Q9UJA2); CDP-diacylglycerol--glycerol-3-phosphate 3-phosphatidyltransferase, mitochondrial (PGS1, Q32NB8); Glycerol-3-phosphate acyltransferase 1, mitochondrial (GPAM, Q9HCL2); Glycerol-3-phosphate dehydrogenase [NAD(+)], cytoplasmic (GPD1, P21695); Phosphatidylglycerophosphatase and protein-tyrosine phosphatase 1 (PTPMT1, Q8WUK0); 1-acyl-sn-glycerol-3-phosphate acyltransferase epsilon (AGPAT5, Q9NUQ2)

Metabolites
CDP-DG(18:1(11Z)/18:1(11Z)); CDP-DG(22:5(7Z,10Z,13Z,16Z,19Z)/22:6(4Z,7Z,10Z,13Z,16Z,19Z)); CL(18:1(11Z)/18:1(11Z)/22:5(7Z,10Z,13Z,16Z,19Z)/22:6(4Z,7Z,10Z,13Z,16Z,19Z)); Coenzyme A; Cytidine monophosphate; Cytidine triphosphate; Dihydroxyacetone phosphate; Glycerol 3-phosphate; Hydrogen Ion; LPA(18:1(11Z)/0:0); NAD; NADH; PA(18:1(11Z)/18:1(11Z)); PG(18:1(11Z)/18:1(11Z)); PGP(18:1(11Z)/18:1(11Z)); Phosphate; Pyrophosphate; Water; cis-Vaccenoyl-CoA

References
PMID 16678169, PMID 21173190, PMID 22409430, PMID 18238778, PMID 16460752, PMID 24549054, PMID 7772607, PMID 14702039, PMID 17974005